Putative Transporters in Salmonella enterica subsp enterica serovar Typhimurium str LT2
Subsystem of EMBL GEMs Salmonella enterica subsp enterica serovar Typhimurium str LT2, a genome-scale metabolic model of Salmonella enterica subsp enterica serovar Typhimurium str LT2. It holds 5 reactions and 5 genes.
The model file names no subsystems; reactions are grouped by the subsystem or pathway that their identifiers have in BiGG, VMH, KEGG or MetaCyc, so a group may be only a fragment of its pathway.

1. Cyanate transport via proton symport (CYNTt2)
   Cyanate [extracellular space] + H+ [extracellular space] → Cyanate [cytosol] + H+ [cytosol]
   Genes: NP_460244.1

2. D-galactarte transport via proton symport, reversible (GALCTt2r)
   D-Galactarate [extracellular space] + H+ [extracellular space] ⇌ D-Galactarate [cytosol] + H+ [cytosol]
   Genes: NP_462598.1

3. D-glucarate transport via proton symport, reversible (GLCRt2r)
   D-Glucarate [extracellular space] + H+ [extracellular space] ⇌ D-Glucarate [cytosol] + H+ [cytosol]
   Genes: NP_461883.1 or NP_462598.1

4. 4-aminobutyrate/glutamate antiport (GLUABUTt7)
   4-Aminobutanoate [cytosol] + L-Glutamate [extracellular space] ⇌ L-Glutamate [cytosol] + 4-Aminobutanoate [extracellular space]
   Genes: NP_461301.1

5. 3-phenylpropionate transport via proton symport, reversible (PPPNt2r)
   H+ [extracellular space] + Phenylpropanoate [extracellular space] ⇌ H+ [cytosol] + Phenylpropanoate [cytosol]
   Genes: NP_461489.1

Genes: NP_460244.1, NP_462598.1, NP_461883.1, NP_461301.1, NP_461489.1